Organism: Homo sapiens
Category: Metabolic

## Description
A triglyceride (TG, triacylglycerol, TAG, or triacylglyceride) is an ester derived from glycerol and three fatty acids. Triglycerides are the main constituents of body fat in humans and other animals, as well as vegetable fat. They are also present in the blood to enable the bidirectional transference of adipose fat and blood glucose from the liver, and are a major component of human skin oils. (Wikipedia) De novo biosynthesis of triglycerides is also known as the phosphatidic acid pathway, and it is mainly associated with the liver and adipose tissue. All membrane-localized enzymes are coloured dark green in the image. First, dihydroxyacetone phosphate (or glycerone phosphate) from glycolysis is used by the cytosolic enzyme glycerol-3-phosphate dehydrogenase [NAD(+)] to synthesize sn-glycerol 3-phosphate. Second, the mitochondrial outer membrane enzyme glycerol-3-phosphate acyltransferase esterifies an acyl-group to the sn-1 position of sn-glycerol 3-phosphate to form 1-acyl-sn-glycerol 3-phosphate (lysophosphatidic acid or LPA). The next three steps are localized to the endoplasmic reticulum membrane. The enzyme 1-acyl-sn-glycerol-3-phosphate acyltransferase converts LPA into phosphatidic acid (1,2-diacyl-sn-glycerol 3-phosphate) by esterifying an acyl-group to the sn-2 position of the glycerol backbone. Next, magnesium-dependent phosphatidate phosphatase catalyzes the conversion of phosphatidic acid into diacylglycerol. Last, the enzyme diacylglycerol O-acyltransferase synthesizes triacylglycerol from diacylglycerol and a fatty acyl-CoA.

## Reactions and transport
1. NADH + Dihydroxyacetone phosphate + Hydrogen Ion => NAD + Glycerol 3-phosphate; enzyme: Glycerol-3-phosphate dehydrogenase [NAD(+)], cytoplasmic (GPD1)
2. Heneicosanoyl-CoA + Glycerol 3-phosphate => Coenzyme A + LPA(21:0/0:0); enzyme: Glycerol-3-phosphate acyltransferase 1, mitochondrial (GPAM)
3. LPA(21:0/0:0) + Docosanoyl-CoA => Coenzyme A + PA(21:0/22:0); enzyme: 1-acyl-sn-glycerol-3-phosphate acyltransferase alpha (AGPAT1)
4. Water + PA(21:0/22:0) => DG(21:0/22:0/0:0) + Phosphate; enzyme: Phosphatidate phosphatase LPIN1 (LPIN1)
5. Anteisopentadecanoyl-CoA + DG(21:0/22:0/0:0) => Coenzyme A + TG(21:0/22:0/a-15:0); enzyme: Diacylglycerol O-acyltransferase 1 (DGAT1)

## Linked pathways
Glycolysis via Dihydroxyacetone phosphate

## Proteins
Glycerol-3-phosphate acyltransferase 1, mitochondrial (GPAM, Q9HCL2); Glycerol-3-phosphate dehydrogenase [NAD(+)], cytoplasmic (GPD1, P21695); 1-acyl-sn-glycerol-3-phosphate acyltransferase alpha (AGPAT1, Q99943); Diacylglycerol O-acyltransferase 1 (DGAT1, O75907); Phosphatidate phosphatase LPIN1 (LPIN1, Q14693)

## Metabolites
Anteisopentadecanoyl-CoA; Coenzyme A; DG(21:0/22:0/0:0); Dihydroxyacetone phosphate; Docosanoyl-CoA; Glycerol 3-phosphate; Heneicosanoyl-CoA; Hydrogen Ion; LPA(21:0/0:0); NAD; NADH; PA(21:0/22:0); Phosphate; TG(21:0/22:0/a-15:0); Water

## References
PMID 18238778, PMID 21873652, PMID 16214399, PMID 8944226, PMID 24549054, PMID 7772607, PMID 14702039, PMID 17974005

Pathway: De Novo Triacylglycerol Biosynthesis TG(21:0/22:0/a-15:0) (SMP0035485, PW036387)